Path2Models BMID000000141482: Glycerophospholipid metabolism
Organism: Chlamydia trachomatis (strain L2c)
12 reactions and 21 genes.
The model assigns no subsystems; reactions are grouped by the KEGG pathway of their KEGG reaction, so a group may be only a fragment of its pathway. Arrows are two-way because the pipeline did not curate directions.

reaction | equation | compartment | EC | gene rule | PMID
MNXR58187_i: CDP-diacylglycerol:L-serine 3-phosphatidyltransferase | H(+) + CMP + 3-sn-phosphatidyl-L-serine <-> a CDP-diacylglycerol + L-serine | intracellular | 2.7.8.8 | CTL2C_288 or MetaCyc_GJU4_879_MONOMER | -
MNXR5890_i: CTP:phosphatidate cytidyltransferase | H(+) + diphosphate(3-) + a CDP-diacylglycerol <-> H(+) + a 1,2-diacylglycerol-3-phosphate + CTP(3-) | intracellular | 2.7.7.41 | CTL2C_303 or MetaCyc_GJU4_478_MONOMER | -
MNXR7806_i: acyl-CoA:1-acyl-sn-glycerol-3-phosphate 2-O-acyltransferase | a 1,2-diacylglycerol-3-phosphate + CoA <-> 1-acyl-sn-glycerol 3-phosphate + acyl-CoA | intracellular | 2.3.1.51 | CTL2C_786 or CTL2C_790 or MetaCyc_GJU4_480_MONOMER or MetaCyc_GJU4_824_MONOMER | -
MNXR6027_i: acyl-CoA:sn-glycerol-3-phosphate 1-O-acyltransferase | CoA + 1-acyl-sn-glycerol 3-phosphate <-> acyl-CoA + sn-glycerol 3-phosphate(2-) | intracellular | 2.3.1.15 | CTL2C_305 or CTL2C_777 or MetaCyc_GJU4_858_MONOMER | -
MNXR2438_i: sn-Glycerol-3-phosphate:NAD+ 2-oxidoreductase | H(+) + NADH(2-) + glycerone phosphate <-> sn-glycerol 3-phosphate(2-) + NAD(+) | intracellular | 1.1.1.261, 1.1.1.8, 1.1.1.94 | CTL2C_68 | -
MNXR2439_i: sn-Glycerol-3-phosphate:NADP+ 2-oxidoreductase | H(+) + NADPH + glycerone phosphate <-> NADP(+) + sn-glycerol 3-phosphate(2-) | intracellular | 1.1.1.261, 1.1.1.94 | CTL2C_68 or MetaCyc_GJU4_755_MONOMER | -
MNXR1099_i: CDP-diacylglycerol:sn-glycerol-3-phosphate 3-phosphatidyltransferase | H(+) + CMP + 3-(3-sn-phosphatidyl)-sn-glycerol 1-phosphate <-> a CDP-diacylglycerol + sn-glycerol 3-phosphate(2-) | intracellular | 2.7.8.5 | CTL2C_748 or CTL2C_768 or MetaCyc_GJU4_526_MONOMER or MetaCyc_GJU4_847_MONOMER | -
MNXR56093_i: Phosphatidylglycerophosphate phosphohydrolase | H2O + 3-(3-sn-phosphatidyl)-sn-glycerol 1-phosphate <-> sn-glycerol 3-phosphate(2-) + phosphate | intracellular | 3.1.3.27 | - | -
MNXR25497_i: Phosphatidylcholine phosphatidohydrolase | H(+) + a 1,2-diacylglycerol-3-phosphate + choline <-> a 1,2-diacyl-sn-glycero-3-phosphocholine + H2O | intracellular | 3.1.4.4 | MetaCyc_GJU4_298_MONOMER | -
MNXR57369_i: L-1-phosphatidylethanolamine:L-serine phosphatidyltransferase | ethanolamine + 3-sn-phosphatidyl-L-serine <-> sn-glycero-3-phosphoethanolamine zwitterion + L-serine | intracellular | 2.7.8.29 | CTL2C_286 | -
MNXR56304_i: Phsophatidyl-L-serine carboxy-lyase | H(+) + 3-sn-phosphatidyl-L-serine <-> CO(2) + sn-glycero-3-phosphoethanolamine zwitterion | intracellular | 4.1.1.65 | CTL2C_286 or MetaCyc_GJU4_739_MONOMER | -
MNXR59726_i: 2-Acyl-sn-glycero-3-phosphoethanolamine O-acyltransferase | 2-acyl-sn-glycero-3-phosphoethanolamine + acyl-[acyl-carrier protein] <-> sn-glycero-3-phosphoethanolamine zwitterion + holo-[acyl-carrier protein] | intracellular | 2.3.1.40 | MetaCyc_GJU4_825_MONOMER | -